Starch and sucrose metabolism in Gardnerella vaginalis
Subsystem of 2702.459 (emmamglass/bacterialvaginosis_interactions), a genome-scale metabolic model of Gardnerella vaginalis. It holds 9 reactions and 13 genes.
The model file names no subsystems; reactions are grouped by the subsystem or pathway that their identifiers have in BiGG, VMH, KEGG or MetaCyc, so a group may be only a fragment of its pathway.
Identifiers like gva:HMPREF0424_1299 are KEGG genes, often of other species, which seem to stand in for this genome's matching genes.

1. 1,4-alpha-D-Glucan:orthophosphate alpha-D-glucosyltransferase (rxn31426_c), EC 2.4.1.1
   Glucose-1-phosphate + Amylose <-> Starch + Phosphate  (cytosol)
   Genes: gva:HMPREF0424_1299 or gva:HMPREF0424_1298 or gvg:HMPREF0421_21288 or gva:HMPREF0424_0023 or gvg:HMPREF0421_21227 or gva:HMPREF0424_0610 or gvh:HMPREF9231_0306

2. Isomaltose 6-alpha-D-glucanohydrolase (rxn15233_c), EC 3.2.1.10
   Brachiose + H2O <-> beta-D-Glucose + ALPHA-D-GLUCOSE  (cytosol)
   Genes: gva:HMPREF0424_1332

3. Cellobiose Glucohydrolase (rxn33580_c), EC 3.2.1.21
   CELB + H2O <-> 2 beta-D-Glucose  (cytosol)
   Genes: now:GBF35_11770

4. maltose glucohydrolase (rxn32595_c), EC 3.2.1.20
   H2O + Maltose <-> 2 ALPHA-D-GLUCOSE  (cytosol)
   Genes: psn:Pedsa_0519

5. R06088 (rxn28256_c), EC 3.2.1.20, 3.2.1.26, 3.2.1.48
   H2O + Sucrose <-> ALPHA-D-GLUCOSE + FRUCTOSE  (cytosol)
   Genes: psn:Pedsa_0519

6. Hexokinase (rxn38344_c), EC 2.7.1.1, 2.7.1.4
   FRUCTOSE + ATP <-> ADP + H+ + 6-O-phosphonato-beta-D-fructofuranose  (cytosol)
   Genes: gvh:HMPREF9231_0350

7. Maltose alpha-D-glucosylmutase (rxn15226_c), EC 5.4.99.16
   Maltose <-> TRHL  (cytosol)
   Genes: gvg:HMPREF0421_20243

8. beta-D-Glucose 1-phosphate 1,6-phosphomutase (rxn01967_c), EC 5.4.2.6
   beta-D-Glucose 1-phosphate <-> beta-D-Glucose 6-phosphate  (cytosol)
   Genes: mhz:Metho_1765

9. D-Glucoside glucohydrolase (rxn06403_c), EC 3.2.1.21
   D-Glucoside + H2O <-> ROH + D-Glucose  (cytosol)
   Genes: now:GBF35_11770

Genes: gva:HMPREF0424_1299, gva:HMPREF0424_1298, gvg:HMPREF0421_21288, gva:HMPREF0424_0023, gvg:HMPREF0421_21227, gva:HMPREF0424_0610, gvh:HMPREF9231_0306, gva:HMPREF0424_1332, gvh:HMPREF9231_0350, gvg:HMPREF0421_20243, psn:Pedsa_0519, mhz:Metho_1765, now:GBF35_11770